Cardiolipin Biosynthesis CL(15:0/i-15:0/16:0/25:0) (SMP0222864)

Organism: Homo sapiens
Category: Metabolite Pathway / Metabolic

Summary
Cardiolipin (CL) is an important component of the inner mitochondrial membrane where it constitutes about 20% of the total lipid composition. It is essential for the optimal function of numerous enzymes that are involved in mitochondrial energy metabolism (Wikipedia). Cardiolipin biosynthesis occurs mainly in the mitochondria, but there also exists an alternative synthesis route for CDP-diacylglycerol that takes place in the endoplasmic reticulum. This second route may supplement this pathway. All membrane-localized enzymes are coloured dark green in the image. First, dihydroxyacetone phosphate (or glycerone phosphate) from glycolysis is used by the cytosolic enzyme glycerol-3-phosphate dehydrogenase [NAD(+)] to synthesize sn-glycerol 3-phosphate. Second, the mitochondrial outer membrane enzyme glycerol-3-phosphate acyltransferase esterifies an acyl-group to the sn-1 position of sn-glycerol 3-phosphate to form 1-acyl-sn-glycerol 3-phosphate (lysophosphatidic acid or LPA). Third, the enzyme 1-acyl-sn-glycerol-3-phosphate acyltransferase converts LPA into phosphatidic acid (PA or 1,2-diacyl-sn-glycerol 3-phosphate) by esterifying an acyl-group to the sn-2 position of the glycerol backbone. PA is then transferred to the inner mitochondrial membrane to continue cardiolipin synthesis. Fourth, magnesium-dependent phosphatidate cytidylyltransferase catalyzes the conversion of PA into CDP-diacylglycerol. Fifth, CDP-diacylglycerol--glycerol-3-phosphate 3-phosphatidyltransferase synthesizes phosphatidylglycerophosphate (PGP). Sixth, phosphatidylglycerophosphatase and protein-tyrosine phosphatase dephosphorylates PGP to form phosphatidylglycerol (PG). Last, cardiolipin synthase catalyzes the synthesis of cardiolipin by transferring a phosphatidyl group from a second CDP-diacylglycerol to PG. It requires a divalent metal cation cofactor.

Proteins
Glycerol-3-phosphate dehydrogenase [NAD(+)], cytoplasmic (GPD1, P21695); 1-Acyl-sn-glycerol-3-phosphate acyltransferase epsilon (AGPAT5, Q9NUQ2); Phosphatidate cytidylyltransferase 2 (CDS2, O95674); CDP-diacylglycerol--glycerol-3-phosphate 3-phosphatidyltransferase, mitochondrial (PGS1, Q32NB8); Phosphatidylglycerophosphatase and protein-tyrosine phosphatase 1 (PTPMT1, Q8WUK0); Cardiolipin synthase (CRLS1, Q9UJA2); Glycerol-3-phosphate acyltransferase

Genes in the diagram
GPAM

Metabolites
CDP-DG(15:0/15:0); Coenzyme A; Cytidine monophosphate; Cytidine triphosphate; Dihydroxyacetone phosphate; Glycerol 3-phosphate; Hydrogen Ion; LysoPA(15:0/0:0); NAD; NADH; Oleoyl-CoA; PA(15:0/15:0); PG(16:0/16:0); PGP(15:0/15:0); Phosphate; Pyrophosphate; Tetradecanoyl-CoA ; Water

Reactions among these elements
1. Dihydroxyacetone phosphate + NADH => Glycerol 3-phosphate + NAD; catalysed by Glycerol-3-phosphate dehydrogenase [NAD(+)], cytoplasmic (GPD1)
2. CDP-DG(15:0/15:0) + Glycerol 3-phosphate => PGP(15:0/15:0) + Cytidine monophosphate; catalysed by CDP-diacylglycerol--glycerol-3-phosphate 3-phosphatidyltransferase, mitochondrial

References
PMID 16678169, PMID 21173190, PMID 22409430, PMID 16460752, PMID 24549054, PMID 7772607, PMID 14702039, PMID 17974005